Pathway: Integrated stress response (ISR) signaling pathway - Cutibacterium acnes C1
KEGG pathway pacc04156
Organism: Cutibacterium acnes C1 (Prokaryotes > Bacteria > Actinomycetota > Cutibacterium)
Derived from the reference map by orthology, which does not show that the pathway is active here.
Class: Cellular Processes > Cell growth and death

Genes:
  PAC1_t12046: tRNA-Met [K14230]
  PAC1_t12060: tRNA-Met [K14230]
  PAC1_t12084: tRNA-Met [K14230]
  dnaK (PAC1_10405): molecular chaperone DnaK [K04043]
  PAC1_02310: chaperonin GroL [K04077; EC 5.6.1.7]
  PAC1_09110: chaperonin GroL [K04077; EC 5.6.1.7]
